UTI89 (PaulineGHG/aucomana), a genome-scale metabolic model of an organism or community that the file does not name: subsystems with one or two reactions (part 2 of 7)

fatty acid beta-oxidation (peroxisome, yeast)
1. 2,3,4-saturated fatty acyl-CoA synthetase (ACYLCOASYN-RXN)
   a 2,3,4-saturated fatty acid + CoA + ATP → a 2,3,4-saturated fatty acyl CoA + diphosphate + AMP  (cytosol)
   Genes: (UTI89_C1999) or (UTI89_C2907)
2. acetyl-CoA acetyltransferase (KETOACYLCOATHIOL-RXN)
   CoA + a 2,3,4-saturated 3-oxoacyl-CoA → a 2,3,4-saturated fatty acyl CoA + acetyl-CoA  (cytosol)
   Genes: (UTI89_C4430) or (UTI89_C2626) or (UTI89_C2506)

4-aminobenzoate biosynthesis II
1. 4-amino-4-deoxychorismate lyase (ADCLY-RXN)
   4-amino-4-deoxychorismate → H+ + 4-aminobenzoate + pyruvate  (cytosol)
   Genes: (UTI89_C1222) or (UTI89_C1224)

4-aminobenzoate biosynthesis
1. para-aminobenzoate synthase component I (PABASYN-RXN)
   chorismate + L-glutamine ⇌ 4-amino-4-deoxychorismate + L-glutamate  (cytosol)
   Genes: (UTI89_C3863) or (UTI89_C2008) or (UTI89_C3943)
2. 4-amino-4-deoxychorismate lyase (ADCLY-RXN)
   4-amino-4-deoxychorismate → H+ + 4-aminobenzoate + pyruvate  (cytosol)
   Genes: (UTI89_C1222) or (UTI89_C1224)

adenine and adenosine salvage II
1. Adenosine ribohydrolase (ADENOSINE-NUCLEOSIDASE-RXN)
   H2O + adenosine → D-ribofuranose + adenine  (cytosol)
   Genes: UTI89_C0032
2. adenine phosphoribosyltransferase (ADENPRIBOSYLTRAN-RXN)
   adenine + 5-phospho-α-D-ribose 1-diphosphate → AMP + diphosphate  (cytosol)
   Genes: UTI89_C0496

adenine and adenosine salvage I
1. purine nucleoside phosphorylase (ADENPHOSPHOR-RXN)
   adenosine + phosphate ⇌ adenine + α-D-ribose-1-phosphate  (cytosol)
   Genes: UTI89_C5155
2. adenine phosphoribosyltransferase (ADENPRIBOSYLTRAN-RXN)
   adenine + 5-phospho-α-D-ribose 1-diphosphate → AMP + diphosphate  (cytosol)
   Genes: UTI89_C0496

sulfate activation for sulfonation
1. sulfate adenylyltransferase (SULFATE-ADENYLYLTRANS-RXN)
   H+ + ATP + sulfate ⇌ adenosine 5'-phosphosulfate + diphosphate  (cytosol)
   Genes: (UTI89_C3123) or (UTI89_C3122)
2. adenylylsulfate kinase (ADENYLYLSULFKIN-RXN)
   adenosine 5'-phosphosulfate + ATP → H+ + 3'-phosphoadenylyl-sulfate + ADP  (cytosol)
   Genes: (UTI89_C3122) or (UTI89_C3121)

menaquinol-8 biosynthesis
1. ubiquinone/menaquinone biosynthesis methyltransferase ubiE (ADOMET-DMK-METHYLTRANSFER-RXN)
   S-adenosyl-L-methionine + demethylmenaquinol-8 → menaquinol-8 + H+ + S-adenosyl-L-homocysteine  (cytosol)
   Genes: UTI89_C4420

adenosine deoxyribonucleotides de novo biosynthesis
1. ADP reductase (ADPREDUCT-RXN)
   ADP + a reduced thioredoxin → dADP + an oxidized thioredoxin + H2O  (cytosol)
   Genes: (UTI89_C2515) or (UTI89_C3036) or (UTI89_C2516) or (UTI89_C3035) or (UTI89_C3155)
2. nucleoside diphosphate kinase (DADPKIN-RXN)
   dADP + ATP → dATP + ADP  (cytosol)
   Genes: UTI89_C2840

L-arginine degradation III (arginine decarboxylase/agmatinase pathway)
1. biosynthetic arginine decarboxylase (ARGDECARBOX-RXN)
   L-arginine + H+ → agmatine + CO2  (cytosol)
   Genes: (UTI89_C4711) or (UTI89_C3327)
2. agmatinase (AGMATIN-RXN)
   H2O + agmatine → urea + putrescine  (cytosol)
   Genes: (UTI89_C3502) or (UTI89_C3325)

putrescine biosynthesis I
1. biosynthetic arginine decarboxylase (ARGDECARBOX-RXN)
   L-arginine + H+ → agmatine + CO2  (cytosol)
   Genes: (UTI89_C4711) or (UTI89_C3327)
2. agmatinase (AGMATIN-RXN)
   H2O + agmatine → urea + putrescine  (cytosol)
   Genes: (UTI89_C3502) or (UTI89_C3325)

L-threonine degradation II
1. 2-amino-3-ketobutyrate coenzyme A ligase (AKBLIG-RXN)
   glycine + acetyl-CoA ⇌ L-2-amino-3-oxobutanoate + CoA  (cytosol)
   Genes: UTI89_C4163
2. threonine 3-dehydrogenase (THREODEHYD-RXN)
   L-threonine + NAD+ → L-2-amino-3-oxobutanoate + NADH + H+  (cytosol)
   Genes: UTI89_C4162

L-alanine degradation I
1. alanine racemase 2, catabolic (ALARACECAT-RXN)
   L-alanine ⇌ D-alanine  (cytosol)
   Genes: (UTI89_C4626) or (UTI89_C1099 and UTI89_C1810 and UTI89_C3214 and UTI89_C4977) or (UTI89_C1376)

ansatrienin biosynthesis
1. alanine racemase 2, catabolic (ALARACECAT-RXN)
   L-alanine ⇌ D-alanine  (cytosol)
   Genes: (UTI89_C4626) or (UTI89_C1099 and UTI89_C1810 and UTI89_C3214 and UTI89_C4977) or (UTI89_C1376)
2. putative peptide synthetase (RXN-18014)
   ATP + D-alanine + a holo [D-alanyl carrier protein] → a D-alanyl-[D-alanyl carrier protein] + AMP + diphosphate  (cytosol)
   Genes: (UTI89_C2219) or (UTI89_C2210)

PWY-8072
1. alanine racemase 2, catabolic (ALARACECAT-RXN)
   L-alanine ⇌ D-alanine  (cytosol)
   Genes: (UTI89_C4626) or (UTI89_C1099 and UTI89_C1810 and UTI89_C3214 and UTI89_C4977) or (UTI89_C1376)

acetaldehyde biosynthesis I
1. hypothetical protein (ALCOHOL-DEHYDROG-RXN)
   ethanol + NAD+ ⇌ acetaldehyde + NADH + H+  (cytosol)
   Genes: (UTI89_C4131 and UTI89_C4965) or (UTI89_C2777) or (UTI89_C0376) or (UTI89_C1438 and UTI89_C4967) or (UTI89_C1696) or (UTI89_C0602) or (UTI89_C0680) or (UTI89_C4465) or (UTI89_C3684) or (UTI89_C0359)

pyruvate fermentation to ethanol II
1. hypothetical protein (ALCOHOL-DEHYDROG-RXN)
   ethanol + NAD+ ⇌ acetaldehyde + NADH + H+  (cytosol)
   Genes: (UTI89_C4131 and UTI89_C4965) or (UTI89_C2777) or (UTI89_C0376) or (UTI89_C1438 and UTI89_C4967) or (UTI89_C1696) or (UTI89_C0602) or (UTI89_C0680) or (UTI89_C4465) or (UTI89_C3684) or (UTI89_C0359)
2. Pyruvate carboxy-lyase (RXN-6161)
   pyruvate + H+ → acetaldehyde + CO2  (cytosol)
   Genes: UTI89_C0874

trehalose degradation VI (periplasmic)
1. probable cytoplasmic trehalase (TREHALA-RXN)
   α,α-trehalose + H2O → β-D-glucopyranose + α-D-glucopyranose  (cytosol)
   Genes: (UTI89_C1389) or (UTI89_C4051)
2. aldose 1-epimerase (ALDOSE-1-EPIMERASE-RXN)
   α-D-glucopyranose ⇌ β-D-glucopyranose  (cytosol)
   Genes: (UTI89_C0753) or (UTI89_C2863) or (UTI89_C1976)

plasmalogen biosynthesis I (aerobic)
1. hypothetical protein (ALKYLGLYCERONE-PHOSPHATE-SYNTHASE-RXN)
   a 1-long-chain acyl-glycerone 3-phosphate + a long-chain fatty alcohol → a 1-alkyl-glycerone 3-phosphate + a long-chain fatty acid + H+  (cytosol)
   Genes: UTI89_C3136

allantoin degradation to ureidoglycolate II (ammonia producing)
1. allantoinase (ALLANTOINASE-RXN)
   (S)-(+)-allantoin + H2O → H+ + allantoate  (cytosol)
   Genes: UTI89_C0540
2. allantoate amidohydrolase (ALLANTOATE-DEIMINASE-RXN)
   2 H+ + allantoate + H2O → (S)-ureidoglycine + ammonium + CO2  (cytosol)
   Genes: UTI89_C0544

allantoin degradation to ureidoglycolate I (urea producing)
1. allantoinase (ALLANTOINASE-RXN)
   (S)-(+)-allantoin + H2O → H+ + allantoate  (cytosol)
   Genes: UTI89_C0540
2. Allantoate amidinohydrolase (ALLANTOICASE-RXN)
   H2O + allantoate → (S)-ureidoglycolate + urea  (cytosol)
   Genes: UTI89_C0544

D-allose degradation
1. D-allose kinase (ALLOSE-KINASE-RXN)
   D-allopyranose + ATP → aldehydo-D-allose 6-phosphate + ADP + H+  (cytosol)
   Genes: UTI89_C4680
2. D-allulose-6-phosphate 3-epimerase (RXN0-304)
   D-allulose 6-phosphate → β-D-fructofuranose 6-phosphate  (cytosol)
   Genes: UTI89_C4681

melibiose degradation
1. hypothetical protein (ALPHAGALACTOSID-RXN)
   melibiose + H2O → D-glucopyranose + Galactose  (cytosol)
   Genes: (UTI89_C1098) or (UTI89_C1705) or (UTI89_C4713)

putrescine degradation IV
1. hypothetical protein YgaF (AMINOBUTDEHYDROG-RXN)
   4-aminobutanal + NAD+ + H2O → 4-aminobutanoate + NADH + 2 H+  (cytosol)
   Genes: (UTI89_C0341) or (UTI89_C1663) or (UTI89_C3015)
2. rxn05118 (RXN-6423)
   4-aminobutanal ⇌ 1-pyrroline + H2O  (cytosol)

putrescine degradation I
1. putrescine:2-oxoglutarate aminotransferase (PUTTRANSAM-RXN)
   putrescine + 2-oxoglutarate ⇌ 4-aminobutanal + L-glutamate  (cytosol)
   Genes: UTI89_C3511
2. hypothetical protein YgaF (AMINOBUTDEHYDROG-RXN)
   4-aminobutanal + NAD+ + H2O → 4-aminobutanoate + NADH + 2 H+  (cytosol)
   Genes: (UTI89_C0341) or (UTI89_C1663) or (UTI89_C3015)

putrescine degradation V
1. hypothetical protein YgaF (AMINOBUTDEHYDROG-RXN)
   4-aminobutanal + NAD+ + H2O → 4-aminobutanoate + NADH + 2 H+  (cytosol)
   Genes: (UTI89_C0341) or (UTI89_C1663) or (UTI89_C3015)

ammonia oxidation III
1. AMO (AMONITRO-RXN)
   a reduced unknown two electron carrier + ammonia + dioxygen → H2O + hydroxylamine + an oxidized unknown electron carrier  (cytosol)
   Genes: UTI89_C0713

ammonia oxidation I (aerobic)
1. AMO (AMONITRO-RXN)
   a reduced unknown two electron carrier + ammonia + dioxygen → H2O + hydroxylamine + an oxidized unknown electron carrier  (cytosol)
   Genes: UTI89_C0713

adenosine nucleotides degradation III
1. AMP nucleosidase (AMP-NUCLEOSID-RXN)
   AMP + H2O → D-ribofuranose 5-phosphate + adenine  (cytosol)
   Genes: UTI89_C2195

acridone alkaloid biosynthesis
1. putative salicylate synthetase (ANTHRANSYN-RXN)
   chorismate + L-glutamine ⇌ H+ + anthranilate + L-glutamate + pyruvate  (cytosol)
   Genes: (UTI89_C1533) or (UTI89_C1532) or (UTI89_C2178)

4-hydroxy-2(1H)-quinolone biosynthesis
1. putative salicylate synthetase (ANTHRANSYN-RXN)
   chorismate + L-glutamine ⇌ H+ + anthranilate + L-glutamate + pyruvate  (cytosol)
   Genes: (UTI89_C1533) or (UTI89_C1532) or (UTI89_C2178)

putrescine biosynthesis II
1. biosynthetic arginine decarboxylase (ARGDECARBOX-RXN)
   L-arginine + H+ → agmatine + CO2  (cytosol)
   Genes: (UTI89_C4711) or (UTI89_C3327)

L-arginine degradation IV (arginine decarboxylase/agmatine deiminase pathway)
1. biosynthetic arginine decarboxylase (ARGDECARBOX-RXN)
   L-arginine + H+ → agmatine + CO2  (cytosol)
   Genes: (UTI89_C4711) or (UTI89_C3327)

spermidine biosynthesis III
1. biosynthetic arginine decarboxylase (ARGDECARBOX-RXN)
   L-arginine + H+ → agmatine + CO2  (cytosol)
   Genes: (UTI89_C4711) or (UTI89_C3327)
2. S-adenosylmethionine decarboxylase proenzyme (SAMDECARB-RXN)
   H+ + S-adenosyl-L-methionine → S-adenosyl 3-(methylsulfanyl)propylamine + CO2  (cytosol)
   Genes: UTI89_C0133

arginine dependent acid resistance
1. biosynthetic arginine decarboxylase (ARGDECARBOX-RXN)
   L-arginine + H+ → agmatine + CO2  (cytosol)
   Genes: (UTI89_C4711) or (UTI89_C3327)

L-arginine degradation V (arginine deiminase pathway)
1. putative arginine deiminase (ARGININE-DEIMINASE-RXN)
   H2O + L-arginine ⇌ ammonium + L-citrulline  (cytosol)
   Genes: UTI89_C4857

L-ornithine degradation II (Stickland reaction)
1. putative arginine deiminase (ARGININE-DEIMINASE-RXN)
   H2O + L-arginine ⇌ ammonium + L-citrulline  (cytosol)
   Genes: UTI89_C4857
2. ornithine carbamoyltransferase (ORNCARBAMTRANSFER-RXN)
   L-ornithine + carbamoyl phosphate ⇌ L-citrulline + H+ + phosphate  (cytosol)
   Genes: (UTI89_C4855 and UTI89_C4860) or (UTI89_C3255)

nitric oxide biosynthesis II (mammals)
1. argininosuccinate synthetase (ARGSUCCINSYN-RXN)
   L-aspartate + ATP + L-citrulline → H+ + L-arginino-succinate + diphosphate + AMP  (cytosol)
   Genes: UTI89_C3604
2. argininosuccinate lyase (ARGSUCCINLYA-RXN)
   L-arginino-succinate ⇌ fumarate + L-arginine  (cytosol)
   Genes: (UTI89_C4551) or (UTI89_C4592)

parathion degradation
1. Phosphotriesterase-like protein (ARYLDIALKYL-PHOSPHATASE-RXN)
   parathion + H2O → 2 H+ + diethylthiophosphate + 4-nitrophenol  (cytosol)
   Genes: (UTI89_C2246) or (UTI89_C3877)

L-asparagine biosynthesis II
1. glutamine-hydrolyzing asparagine synthetase B (ASNSYNA-RXN)
   ATP + L-aspartate + ammonium → diphosphate + AMP + L-asparagine + H+  (cytosol)
   Genes: (UTI89_C4299) or (UTI89_C0668)

L-asparagine biosynthesis I
1. glutamine-hydrolyzing asparagine synthetase B (ASNSYNB-RXN)
   ATP + L-aspartate + L-glutamine + H2O → AMP + diphosphate + L-asparagine + L-glutamate + H+  (cytosol)
   Genes: UTI89_C0668

L-glutamate degradation II
1. putative aminotransferase (ASPAMINOTRANS-RXN)
   L-aspartate + 2-oxoglutarate ⇌ oxaloacetate + L-glutamate  (cytosol)
   Genes: (UTI89_C2711) or (UTI89_C1000) or (UTI89_C1658) or (UTI89_C2572)
2. aspartate ammonia-lyase (aspartase) (ASPARTASE-RXN)
   L-aspartate ⇌ fumarate + ammonium  (cytosol)
   Genes: UTI89_C4736

L-asparagine degradation III (mammalian)
1. L-asparaginase I (ASPARAGHYD-RXN)
   L-asparagine + H2O → L-aspartate + ammonium  (cytosol)
   Genes: (UTI89_C0831) or (UTI89_C3346) or (UTI89_C1963)
2. putative aminotransferase (ASPAMINOTRANS-RXN)
   L-aspartate + 2-oxoglutarate ⇌ oxaloacetate + L-glutamate  (cytosol)
   Genes: (UTI89_C2711) or (UTI89_C1000) or (UTI89_C1658) or (UTI89_C2572)

L-aspartate degradation II
1. putative aminotransferase (ASPAMINOTRANS-RXN)
   L-aspartate + 2-oxoglutarate ⇌ oxaloacetate + L-glutamate  (cytosol)
   Genes: (UTI89_C2711) or (UTI89_C1000) or (UTI89_C1658) or (UTI89_C2572)
2. hypothetical oxidoreductase YbiC (MALATE-DEH-RXN)
   (S)-malate + NAD+ ⇌ oxaloacetate + NADH + H+  (cytosol)
   Genes: (UTI89_C3667) or (UTI89_C1697) or (UTI89_C0804) or (UTI89_C4117) or (UTI89_C2490)

L-aspartate biosynthesis
1. putative aminotransferase (ASPAMINOTRANS-RXN)
   L-aspartate + 2-oxoglutarate ⇌ oxaloacetate + L-glutamate  (cytosol)
   Genes: (UTI89_C2711) or (UTI89_C1000) or (UTI89_C1658) or (UTI89_C2572)

L-aspartate degradation I
1. putative aminotransferase (ASPAMINOTRANS-RXN)
   L-aspartate + 2-oxoglutarate ⇌ oxaloacetate + L-glutamate  (cytosol)
   Genes: (UTI89_C2711) or (UTI89_C1000) or (UTI89_C1658) or (UTI89_C2572)

superpathway of L-aspartate and L-asparagine biosynthesis
1. L-asparaginase I (ASPARAGHYD-RXN)
   L-asparagine + H2O → L-aspartate + ammonium  (cytosol)
   Genes: (UTI89_C0831) or (UTI89_C3346) or (UTI89_C1963)
2. aspartate ammonia-lyase (aspartase) (ASPARTASE-RXN)
   L-aspartate ⇌ fumarate + ammonium  (cytosol)
   Genes: UTI89_C4736

L-asparagine degradation I
1. L-asparaginase I (ASPARAGHYD-RXN)
   L-asparagine + H2O → L-aspartate + ammonium  (cytosol)
   Genes: (UTI89_C0831) or (UTI89_C3346) or (UTI89_C1963)

grixazone biosynthesis
1. USG-1 protein (ASPARTATE-SEMIALDEHYDE-DEHYDROGENASE-RXN)
   NADP+ + L-aspartate 4-semialdehyde + phosphate ⇌ L-aspartyl-4-phosphate + NADPH + H+  (cytosol)
   Genes: (UTI89_C3942) or (UTI89_C2604)
2. aspartokinase I (ASPARTATEKIN-RXN)
   L-aspartate + ATP → L-aspartyl-4-phosphate + ADP  (cytosol)
   Genes: (UTI89_C4525) or (UTI89_C0002) or (UTI89_C4592) or (UTI89_C2785)

ectoine biosynthesis
1. USG-1 protein (ASPARTATE-SEMIALDEHYDE-DEHYDROGENASE-RXN)
   NADP+ + L-aspartate 4-semialdehyde + phosphate ⇌ L-aspartyl-4-phosphate + NADPH + H+  (cytosol)
   Genes: (UTI89_C3942) or (UTI89_C2604)
2. aspartokinase I (ASPARTATEKIN-RXN)
   L-aspartate + ATP → L-aspartyl-4-phosphate + ADP  (cytosol)
   Genes: (UTI89_C4525) or (UTI89_C0002) or (UTI89_C4592) or (UTI89_C2785)

spermidine biosynthesis II
1. USG-1 protein (ASPARTATE-SEMIALDEHYDE-DEHYDROGENASE-RXN)
   NADP+ + L-aspartate 4-semialdehyde + phosphate ⇌ L-aspartyl-4-phosphate + NADPH + H+  (cytosol)
   Genes: (UTI89_C3942) or (UTI89_C2604)
2. aspartokinase I (ASPARTATEKIN-RXN)
   L-aspartate + ATP → L-aspartyl-4-phosphate + ADP  (cytosol)
   Genes: (UTI89_C4525) or (UTI89_C0002) or (UTI89_C4592) or (UTI89_C2785)

3-dehydroquinate biosynthesis II (archaea)
1. USG-1 protein (ASPARTATE-SEMIALDEHYDE-DEHYDROGENASE-RXN)
   NADP+ + L-aspartate 4-semialdehyde + phosphate ⇌ L-aspartyl-4-phosphate + NADPH + H+  (cytosol)
   Genes: (UTI89_C3942) or (UTI89_C2604)
2. aspartokinase I (ASPARTATEKIN-RXN)
   L-aspartate + ATP → L-aspartyl-4-phosphate + ADP  (cytosol)
   Genes: (UTI89_C4525) or (UTI89_C0002) or (UTI89_C4592) or (UTI89_C2785)

L-methionine biosynthesis IV
1. USG-1 protein (ASPARTATE-SEMIALDEHYDE-DEHYDROGENASE-RXN)
   NADP+ + L-aspartate 4-semialdehyde + phosphate ⇌ L-aspartyl-4-phosphate + NADPH + H+  (cytosol)
   Genes: (UTI89_C3942) or (UTI89_C2604)
2. aspartokinase I (ASPARTATEKIN-RXN)
   L-aspartate + ATP → L-aspartyl-4-phosphate + ADP  (cytosol)
   Genes: (UTI89_C4525) or (UTI89_C0002) or (UTI89_C4592) or (UTI89_C2785)

norspermidine biosynthesis
1. USG-1 protein (ASPARTATE-SEMIALDEHYDE-DEHYDROGENASE-RXN)
   NADP+ + L-aspartate 4-semialdehyde + phosphate ⇌ L-aspartyl-4-phosphate + NADPH + H+  (cytosol)
   Genes: (UTI89_C3942) or (UTI89_C2604)
2. aspartokinase I (ASPARTATEKIN-RXN)
   L-aspartate + ATP → L-aspartyl-4-phosphate + ADP  (cytosol)
   Genes: (UTI89_C4525) or (UTI89_C0002) or (UTI89_C4592) or (UTI89_C2785)

platensimycin biosynthesis
1. USG-1 protein (ASPARTATE-SEMIALDEHYDE-DEHYDROGENASE-RXN)
   NADP+ + L-aspartate 4-semialdehyde + phosphate ⇌ L-aspartyl-4-phosphate + NADPH + H+  (cytosol)
   Genes: (UTI89_C3942) or (UTI89_C2604)
2. aspartokinase I (ASPARTATEKIN-RXN)
   L-aspartate + ATP → L-aspartyl-4-phosphate + ADP  (cytosol)
   Genes: (UTI89_C4525) or (UTI89_C0002) or (UTI89_C4592) or (UTI89_C2785)

beta-alanine biosynthesis III
1. aspartate 1-decarboxylase (ASPDECARBOX-RXN)
   H+ + L-aspartate → β-alanine + CO2  (cytosol)
   Genes: UTI89_C0144

ATP biosynthesis
1. flagellum-specific ATP synthase (ATPSYN-RXN)
   ATP [cytosol] + H2O [cytosol] + 3 H+ [cytosol] ⇌ ADP [cytosol] + phosphate [cytosol] + 4 H+ [extracellular]
   Genes: (UTI89_C2141) or (UTI89_C4292) or (UTI89_C4293) or (UTI89_C4284) or (UTI89_C4287) or (UTI89_C4294) or (UTI89_C4289) or (UTI89_C4291) or (UTI89_C4285) or (UTI89_C4286) or (UTI89_C0735) or (UTI89_C2854) or (UTI89_C4668)

choline degradation I
1. Choline dehydrogenase (CHD-RXN)
   choline + an oxidized unknown electron carrier ⇌ betaine aldehyde + a reduced unknown two electron carrier  (cytosol)
   Genes: UTI89_C0340
2. betaine aldehyde dehydrogenase (BADH-RXN)
   betaine aldehyde + H2O + NAD+ ⇌ 2 H+ + glycine betaine + NADH  (cytosol)
   Genes: (UTI89_C0341) or (UTI89_C1663)

glycine betaine biosynthesis I (Gram-negative bacteria)
1. Choline dehydrogenase (CHD-RXN)
   choline + an oxidized unknown electron carrier ⇌ betaine aldehyde + a reduced unknown two electron carrier  (cytosol)
   Genes: UTI89_C0340
2. betaine aldehyde dehydrogenase (BADH-RXN)
   betaine aldehyde + H2O + NAD+ ⇌ 2 H+ + glycine betaine + NADH  (cytosol)
   Genes: (UTI89_C0341) or (UTI89_C1663)

choline degradation IV
1. RXN-6268
   betaine aldehyde hydrate ⇌ betaine aldehyde + H2O  (cytosol)
2. betaine aldehyde dehydrogenase (BADH-RXN)
   betaine aldehyde + H2O + NAD+ ⇌ 2 H+ + glycine betaine + NADH  (cytosol)
   Genes: (UTI89_C0341) or (UTI89_C1663)

glycine betaine biosynthesis II (Gram-positive bacteria)
1. betaine aldehyde dehydrogenase (BADH-RXN)
   betaine aldehyde + H2O + NAD+ ⇌ 2 H+ + glycine betaine + NADH  (cytosol)
   Genes: (UTI89_C0341) or (UTI89_C1663)

glycine betaine biosynthesis III (plants)
1. RXN-6268
   betaine aldehyde hydrate ⇌ betaine aldehyde + H2O  (cytosol)
2. betaine aldehyde dehydrogenase (BADH-RXN)
   betaine aldehyde + H2O + NAD+ ⇌ 2 H+ + glycine betaine + NADH  (cytosol)
   Genes: (UTI89_C0341) or (UTI89_C1663)

trehalose degradation IV
1. putative beta-phosphoglucomutase (BETA-PHOSPHOGLUCOMUTASE-RXN)
   β-D-glucopyranose 1-phosphate ⇌ β-D-glucose 6-phosphate  (cytosol)
   Genes: UTI89_C1588
2. glucokinase (GLUCOKIN-RXN)
   D-glucopyranose + ATP → D-glucopyranose 6-phosphate + ADP + H+  (cytosol)
   Genes: (UTI89_C3652) or (UTI89_C0670) or (UTI89_C2720) or (UTI89_C1392) or (UTI89_C1247) or (UTI89_C1781) or (UTI89_C1393)

kojibiose degradation
1. putative beta-phosphoglucomutase (BETA-PHOSPHOGLUCOMUTASE-RXN)
   β-D-glucopyranose 1-phosphate ⇌ β-D-glucose 6-phosphate  (cytosol)
   Genes: UTI89_C1588

maltose degradation
1. hypothetical transport protein YcjT (MALTOSE-PHOSPHORYLASE-RXN)
   phosphate + maltose ⇌ β-D-glucopyranose 1-phosphate + D-glucopyranose  (cytosol)
   Genes: UTI89_C1587
2. putative beta-phosphoglucomutase (BETA-PHOSPHOGLUCOMUTASE-RXN)
   β-D-glucopyranose 1-phosphate ⇌ β-D-glucose 6-phosphate  (cytosol)
   Genes: UTI89_C1588

trehalose degradation III
1. putative beta-phosphoglucomutase (BETA-PHOSPHOGLUCOMUTASE-RXN)
   β-D-glucopyranose 1-phosphate ⇌ β-D-glucose 6-phosphate  (cytosol)
   Genes: UTI89_C1588

lactose degradation III
1. Lactase (BETAGALACTOSID-RXN)
   lactose + H2O → β-D-galactopyranose + D-glucopyranose  (cytosol)
   Genes: UTI89_C0371

anteiso-branched-chain fatty acid biosynthesis
1. branched-chain amino acid aminotransferase (BRANCHED-CHAINAMINOTRANSFERILEU-RXN)
   L-isoleucine + 2-oxoglutarate ⇌ L-glutamate + (3S)-3-methyl-2-oxopentanoate  (cytosol)
   Genes: UTI89_C4326

L-isoleucine degradation II
1. branched-chain amino acid aminotransferase (BRANCHED-CHAINAMINOTRANSFERILEU-RXN)
   L-isoleucine + 2-oxoglutarate ⇌ L-glutamate + (3S)-3-methyl-2-oxopentanoate  (cytosol)
   Genes: UTI89_C4326

PWY-8184
1. branched-chain amino acid aminotransferase (BRANCHED-CHAINAMINOTRANSFERILEU-RXN)
   L-isoleucine + 2-oxoglutarate ⇌ L-glutamate + (3S)-3-methyl-2-oxopentanoate  (cytosol)
   Genes: UTI89_C4326
2. ferredoxin-type protein: electron transfer (RXN-19503)
   (3S)-3-methyl-2-oxopentanoate + CoA + 2 an oxidized ferredoxin [iron-sulfur] cluster ⇌ (2S)-2-methylbutanoyl-CoA + CO2 + 2 a reduced ferredoxin [iron-sulfur] cluster + H+  (cytosol)
   Genes: UTI89_C2486

L-leucine degradation IV (Stickland reaction)
1. branched-chain amino acid aminotransferase (BRANCHED-CHAINAMINOTRANSFERLEU-RXN)
   L-leucine + 2-oxoglutarate ⇌ L-glutamate + 4-methyl-2-oxopentanoate  (cytosol)
   Genes: UTI89_C4326

L-leucine degradation V (oxidative Stickland reaction)
1. branched-chain amino acid aminotransferase (BRANCHED-CHAINAMINOTRANSFERLEU-RXN)
   L-leucine + 2-oxoglutarate ⇌ L-glutamate + 4-methyl-2-oxopentanoate  (cytosol)
   Genes: UTI89_C4326
2. ferredoxin-type protein: electron transfer (RXN-19534)
   4-methyl-2-oxopentanoate + CoA + 2 an oxidized ferredoxin [iron-sulfur] cluster ⇌ 3-methylbutanoyl-CoA + CO2 + 2 a reduced ferredoxin [iron-sulfur] cluster + H+  (cytosol)
   Genes: UTI89_C2486

odd iso-branched-chain fatty acid biosynthesis
1. branched-chain amino acid aminotransferase (BRANCHED-CHAINAMINOTRANSFERLEU-RXN)
   L-leucine + 2-oxoglutarate ⇌ L-glutamate + 4-methyl-2-oxopentanoate  (cytosol)
   Genes: UTI89_C4326

L-leucine degradation III
1. branched-chain amino acid aminotransferase (BRANCHED-CHAINAMINOTRANSFERLEU-RXN)
   L-leucine + 2-oxoglutarate ⇌ L-glutamate + 4-methyl-2-oxopentanoate  (cytosol)
   Genes: UTI89_C4326

L-leucine degradation I
1. branched-chain amino acid aminotransferase (BRANCHED-CHAINAMINOTRANSFERLEU-RXN)
   L-leucine + 2-oxoglutarate ⇌ L-glutamate + 4-methyl-2-oxopentanoate  (cytosol)
   Genes: UTI89_C4326
2. 3-methylbutanoyl-CoA:(acceptor) oxidoreductase (RXN0-2301)
   3-methylbutanoyl-CoA + an oxidized electron-transfer flavoprotein + H+ → 3-methylcrotonyl-CoA + a reduced electron-transfer flavoprotein  (cytosol)
   Genes: UTI89_C4787

even iso-branched-chain fatty acid biosynthesis
1. branched-chain amino acid aminotransferase (BRANCHED-CHAINAMINOTRANSFERVAL-RXN)
   L-valine + 2-oxoglutarate ⇌ L-glutamate + 3-methyl-2-oxobutanoate  (cytosol)
   Genes: UTI89_C4326

L-alanine biosynthesis I
1. branched-chain amino acid aminotransferase (BRANCHED-CHAINAMINOTRANSFERVAL-RXN)
   L-valine + 2-oxoglutarate ⇌ L-glutamate + 3-methyl-2-oxobutanoate  (cytosol)
   Genes: UTI89_C4326
2. valine--pyruvate aminotransferase (VALINE-PYRUVATE-AMINOTRANSFER-RXN)
   pyruvate + L-valine ⇌ L-alanine + 3-methyl-2-oxobutanoate  (cytosol)
   Genes: UTI89_C4114

L-valine degradation II
1. branched-chain amino acid aminotransferase (BRANCHED-CHAINAMINOTRANSFERVAL-RXN)
   L-valine + 2-oxoglutarate ⇌ L-glutamate + 3-methyl-2-oxobutanoate  (cytosol)
   Genes: UTI89_C4326

4-chlorocatechol degradation
1. putative enzyme (CARBOXYMETHYLENEBUTENOLIDASE-RXN)
   cis-dienelactone + H2O → 2-maleylacetate + H+  (cytosol)
   Genes: (UTI89_C3421) or (UTI89_C4410)

3-chlorocatechol degradation II (ortho)
1. putative enzyme (CARBOXYMETHYLENEBUTENOLIDASE-RXN)
   cis-dienelactone + H2O → 2-maleylacetate + H+  (cytosol)
   Genes: (UTI89_C3421) or (UTI89_C4410)

methanol oxidation to formaldehyde IV
1. catalase HPII (CATAL-RXN)
   2 hydrogen peroxide → 2 H2O + dioxygen  (cytosol)
   Genes: (UTI89_C4532) or (UTI89_C1925)

superoxide radicals degradation
1. catalase HPII (CATAL-RXN)
   2 hydrogen peroxide → 2 H2O + dioxygen  (cytosol)
   Genes: (UTI89_C4532) or (UTI89_C1925)
2. Mn superoxide dismutase (SUPEROX-DISMUT-RXN)
   2 superoxide + 2 H+ → hydrogen peroxide + dioxygen  (cytosol)
   Genes: (UTI89_C4491) or (UTI89_C1847) or (UTI89_C1837)

CMP phosphorylation
1. cytidylate kinase (RXN-11832)
   ATP + CMP ⇌ ADP + CDP  (cytosol)
   Genes: UTI89_C0981
2. nucleoside diphosphate kinase (CDPKIN-RXN)
   CDP + ATP → CTP + ADP  (cytosol)
   Genes: UTI89_C2840

cellulose biosynthesis
1. cellulose synthase operon protein C (CELLULOSE-SYNTHASE-UDP-FORMING-RXN)
   UDP-α-D-glucose + cellulose → cellulose + UDP  (cytosol)
   Genes: (UTI89_C4064) or (UTI89_C4065) or (UTI89_C4062)

salinosporamide A biosynthesis
1. bifunctional chorismate mutase/prephenate dehydratase (CHORISMATEMUT-RXN)
   chorismate ⇌ prephenate  (cytosol)
   Genes: (UTI89_C2933) or (UTI89_C2932)

L-phenylalanine biosynthesis II
1. bifunctional chorismate mutase/prephenate dehydratase (CHORISMATEMUT-RXN)
   chorismate ⇌ prephenate  (cytosol)
   Genes: (UTI89_C2933) or (UTI89_C2932)

L-tyrosine biosynthesis II
1. bifunctional chorismate mutase/prephenate dehydratase (CHORISMATEMUT-RXN)
   chorismate ⇌ prephenate  (cytosol)
   Genes: (UTI89_C2933) or (UTI89_C2932)

L-tyrosine biosynthesis III
1. bifunctional chorismate mutase/prephenate dehydratase (CHORISMATEMUT-RXN)
   chorismate ⇌ prephenate  (cytosol)
   Genes: (UTI89_C2933) or (UTI89_C2932)

bacilysin biosynthesis
1. bifunctional chorismate mutase/prephenate dehydratase (CHORISMATEMUT-RXN)
   chorismate ⇌ prephenate  (cytosol)
   Genes: (UTI89_C2933) or (UTI89_C2932)

citrate degradation
1. citrate lyase (CITRYLY-RXN)
   a citryl-holo [citrate lyase acyl-carrier protein] → oxaloacetate + an acetyl-holo [citrate lyase acyl-carrier protein] + H+  (cytosol)
   Genes: (UTI89_C0620) or (UTI89_C0618) or (UTI89_C0621)
2. citrate lyase (CITTRANS-RXN)
   citrate + an acetyl-holo [citrate lyase acyl-carrier protein] + H+ → a citryl-holo [citrate lyase acyl-carrier protein] + acetate  (cytosol)
   Genes: (UTI89_C0618) or (UTI89_C0621) or (UTI89_C0620)

cobalamin salvage (eukaryotic)
1. RXN-19334
   2 cob(II)alamin-[corrinoid adenosyltranferase] + a [reduced flavoprotein] → 2 cob(I)alamin-[corrinoid adenosyltranferase] + an [oxidized flavoprotein] + 2 H+  (cytosol)
2. ethanolamine utilization cobalamin adenosyltransferase (COBALADENOSYLTRANS-RXN)
   cob(I)alamin-[corrinoid adenosyltranferase] + ATP → adenosylcob(III)alamin-[corrinoid adenosyltranferase] + triphosphate  (cytosol)
   Genes: (UTI89_C1538) or (UTI89_C2783)

adenosylcobalamin biosynthesis from adenosylcobinamide-GDP II
1. cobalamin 5'-phosphate synthase / cobalamin synthase (COBALAMIN5PSYN-RXN)
   adenosylcobinamide-GDP + α-ribazole 5'-phosphate → adenosylcobalamin 5'-phosphate + GMP + H+  (cytosol)
   Genes: UTI89_C2230
2. alpha-ribazole-5'-phosphate phosphatase (RXN-8770)
   adenosylcobalamin 5'-phosphate + H2O → adenosylcobalamin + phosphate  (cytosol)
   Genes: UTI89_C0641

adenosylcobinamide-GDP biosynthesis from cobyrinate a,c-diamide
1. Adenosyl cobinamide phosphate guanyltransferase (COBINPGUANYLYLTRANS-RXN)
   GTP + H+ + adenosyl-cobinamide phosphate → diphosphate + adenosylcobinamide-GDP  (cytosol)
   Genes: UTI89_C2231
2. flavodoxin 1 (R343-RXN)
   a [reduced flavoprotein] + 2 cob(II)yrinate a,c-diamide-[corrinoid adenosyltranferase] → an [oxidized flavoprotein] + 2 cob(I)yrinate a,c-diamide-[corrinoid adenosyltranferase] + 2 H+  (cytosol)
   Genes: UTI89_C0689

UTP and CTP dephosphorylation II
1. CTP synthetase (CTPSYN-RXN)
   ATP + L-glutamine + UTP + H2O → 2 H+ + ADP + phosphate + CTP + L-glutamate  (cytosol)
   Genes: UTI89_C3149

starch degradation III
1. cyclodextrinase (CYCLOMALTODEXTRINASE-RXN)
   H2O + a cyclodextrin → a maltodextrin  (cytosol)
   Genes: UTI89_C0425
2. phosphoglucomutase (PHOSPHOGLUCMUT-RXN)
   α-D-glucopyranose 1-phosphate ⇌ D-glucopyranose 6-phosphate  (cytosol)
   Genes: UTI89_C0693

starch degradation IV
1. cyclodextrinase (CYCLOMALTODEXTRINASE-RXN)
   H2O + a cyclodextrin → a maltodextrin  (cytosol)
   Genes: UTI89_C0425

homocysteine and cysteine interconversion
1. cystathionine gamma-synthase (O-SUCCHOMOSERLYASE-RXN)
   O-succinyl-L-homoserine + L-cysteine ⇌ L-cystathionine + H+ + succinate  (cytosol)
   Genes: UTI89_C4524
2. beta-cystathionase (CYSTATHIONINE-BETA-LYASE-RXN)
   L-cystathionine + H2O → L-homocysteine + pyruvate + ammonium  (cytosol)
   Genes: (UTI89_C3428) or (UTI89_C1099 and UTI89_C1810 and UTI89_C3214 and UTI89_C4977)

pyrimidine nucleobases salvage II
1. cytosine deaminase (CYTDEAM-RXN)
   cytosine + H+ + H2O → uracil + ammonium  (cytosol)
   Genes: UTI89_C0368

pyrimidine ribonucleosides salvage III
1. hypothetical protein YbeK (RXN0-361)
   cytidine + H2O → D-ribofuranose + cytosine  (cytosol)
   Genes: (UTI89_C0032) or (UTI89_C2436) or (UTI89_C0647)
2. cytosine deaminase (CYTDEAM-RXN)
   cytosine + H+ + H2O → uracil + ammonium  (cytosol)
   Genes: UTI89_C0368

pyrimidine ribonucleosides salvage II
1. cytidine deaminase (CYTIDEAM2-RXN)
   H2O + H+ + cytidine → uridine + ammonium  (cytosol)
   Genes: (UTI89_C2879) or (UTI89_C2416)
2. hypothetical protein YbeK (URIDINE-NUCLEOSIDASE-RXN)
   uridine + H2O → D-ribofuranose + uracil  (cytosol)
   Genes: (UTI89_C0032) or (UTI89_C0647) or (UTI89_C2436)

pyrimidine ribonucleosides degradation
1. cytidine deaminase (CYTIDEAM2-RXN)
   H2O + H+ + cytidine → uridine + ammonium  (cytosol)
   Genes: (UTI89_C2879) or (UTI89_C2416)
2. uridine phosphorylase (URPHOS-RXN)
   phosphate + uridine ⇌ α-D-ribose-1-phosphate + uracil  (cytosol)
   Genes: (UTI89_C4411) or (UTI89_C2528)

arsenite to oxygen electron transfer (via azurin)
1. hypothetical protein YjiJ (CYTOCHROME-C-OXIDASE-RXN)
   4 a reduced c-type cytochrome [extracellular] + 8 H+ [cytosol] + dioxygen [cytosol] → 4 H+ [extracellular] + 2 H2O [cytosol] + 4 an oxidized c-type cytochrome [extracellular]
   Genes: (UTI89_C2741) or (UTI89_C5041) or (UTI89_C1536)

Fe(II) oxidation
1. hypothetical protein YjiJ (CYTOCHROME-C-OXIDASE-RXN)
   4 a reduced c-type cytochrome [extracellular] + 8 H+ [cytosol] + dioxygen [cytosol] → 4 H+ [extracellular] + 2 H2O [cytosol] + 4 an oxidized c-type cytochrome [extracellular]
   Genes: (UTI89_C2741) or (UTI89_C5041) or (UTI89_C1536)
2. NADH dehydrogenase I (NADH-DEHYDROG-A-RXN)
   5 H+ [cytosol] + a ubiquinone [cytosol] + NADH [cytosol] ⇌ 4 H+ [extracellular] + NAD+ [cytosol] + an ubiquinol [cytosol]
   Genes: (UTI89_C2560) or (UTI89_C2563) or (UTI89_C2558) or (UTI89_C0327) or (UTI89_C2561) or (UTI89_C2568) or (UTI89_C2557) or (UTI89_C4809 and UTI89_C4620) or (UTI89_C1237) or (UTI89_C2562) or (UTI89_C2556) or (UTI89_C2565) or (UTI89_C2559) or (UTI89_C2566) or (UTI89_C2564) or (UTI89_C2567) or (UTI89_C0872) or (UTI89_C1220) or (UTI89_C3398)

arsenite oxidation I (respiratory)
1. hypothetical protein YjiJ (CYTOCHROME-C-OXIDASE-RXN)
   4 a reduced c-type cytochrome [extracellular] + 8 H+ [cytosol] + dioxygen [cytosol] → 4 H+ [extracellular] + 2 H2O [cytosol] + 4 an oxidized c-type cytochrome [extracellular]
   Genes: (UTI89_C2741) or (UTI89_C5041) or (UTI89_C1536)

methylglyoxal degradation VI
1. hypothetical protein YdiJ (D-LACTATE-DEHYDROGENASE-CYTOCHROME-RXN)
   (R)-lactate + 2 an oxidized c-type cytochrome → pyruvate + 2 a reduced c-type cytochrome + 2 H+  (cytosol)
   Genes: UTI89_C1879
2. lactaldehyde reductase (RXN-8641)
   (R)-lactaldehyde + NADH + H+ → NAD+ + (R)-propane-1,2-diol  (cytosol)
   Genes: UTI89_C3170 and UTI89_C0680

purine deoxyribonucleosides salvage
1. nucleoside diphosphate kinase (DADPKIN-RXN)
   dADP + ATP → dATP + ADP  (cytosol)
   Genes: UTI89_C2840
2. nucleoside diphosphate kinase (DGDPKIN-RXN)
   dGDP + ATP → dGTP + ADP  (cytosol)
   Genes: UTI89_C2840

D-arabinose degradation II
1. L-fucose isomerase (DARABISOM-RXN)
   D-Arabinose ⇌ D-ribulose  (cytosol)
   Genes: UTI89_C3174

L-glucose degradation
1. 2-dehydro-3-deoxygalactonokinase (DEHYDDEOXGALACTKIN-RXN)
   2-dehydro-3-deoxy-D-galactonate + ATP → H+ + 2-dehydro-3-deoxy-D-galactonate 6-phosphate + ADP  (cytosol)
   Genes: UTI89_C4245 and UTI89_C4416
2. bifunctional 2-oxo-3-deoxygalactonate 6-phosphate aldolase/galactonate dehydratase (DEHYDDEOXPHOSGALACT-ALDOL-RXN)
   2-dehydro-3-deoxy-D-galactonate 6-phosphate ⇌ D-glyceraldehyde 3-phosphate + pyruvate  (cytosol)
   Genes: (UTI89_C4415 and UTI89_C4244) or (UTI89_C4243)

alginate degradation
1. hypothetical sugar kinase YdjH (DEOXYGLUCONOKIN-RXN)
   2-dehydro-3-deoxy-D-gluconate + ATP → H+ + 2-dehydro-3-deoxy-D-gluconate 6-phosphate + ADP  (cytosol)
   Genes: (UTI89_C1968) or (UTI89_C4058)

guanosine deoxyribonucleotides de novo biosynthesis I
1. ribonucleoside diphosphate reductase 1 (GDPREDUCT-RXN)
   GDP + a reduced thioredoxin → dGDP + an oxidized thioredoxin + H2O  (cytosol)
   Genes: (UTI89_C3035) or (UTI89_C2516) or (UTI89_C3155) or (UTI89_C2515) or (UTI89_C3036)
2. nucleoside diphosphate kinase (DGDPKIN-RXN)
   dGDP + ATP → dGTP + ADP  (cytosol)
   Genes: UTI89_C2840

anguibactin biosynthesis
1. enterobactin synthetase component F (DHBAMPLIG-RXN)
   ATP + 2,3-dihydroxybenzoate + H+ → (2,3-dihydroxybenzoyl)adenylate + diphosphate  (cytosol)
   Genes: (UTI89_C0588) or (UTI89_C0583) or (UTI89_C0596) or (UTI89_C0597)
2. RXN-19446
   (2,3-dihydroxybenzoyl)adenylate + an aryl-carrier protein → AMP + H+ + a 2,3-dihydroxybenzoyl-[aryl-carrier protein]  (cytosol)
   Genes: UTI89_C0596

acinetobactin biosynthesis
1. enterobactin synthetase component F (DHBAMPLIG-RXN)
   ATP + 2,3-dihydroxybenzoate + H+ → (2,3-dihydroxybenzoyl)adenylate + diphosphate  (cytosol)
   Genes: (UTI89_C0588) or (UTI89_C0583) or (UTI89_C0596) or (UTI89_C0597)
2. RXN-19446
   (2,3-dihydroxybenzoyl)adenylate + an aryl-carrier protein → AMP + H+ + a 2,3-dihydroxybenzoyl-[aryl-carrier protein]  (cytosol)
   Genes: UTI89_C0596

vibriobactin biosynthesis
1. enterobactin synthetase component F (DHBAMPLIG-RXN)
   ATP + 2,3-dihydroxybenzoate + H+ → (2,3-dihydroxybenzoyl)adenylate + diphosphate  (cytosol)
   Genes: (UTI89_C0588) or (UTI89_C0583) or (UTI89_C0596) or (UTI89_C0597)
2. RXN-10991
   (2,3-dihydroxybenzoyl)adenylate + a holo-[VibB aryl-carrier protein] → AMP + H+ + a 2,3-dihydroxybenzoyl-[VibB]  (cytosol)
   Genes: UTI89_C0596

bacillibactin biosynthesis
1. enterobactin synthetase component F (DHBAMPLIG-RXN)
   ATP + 2,3-dihydroxybenzoate + H+ → (2,3-dihydroxybenzoyl)adenylate + diphosphate  (cytosol)
   Genes: (UTI89_C0588) or (UTI89_C0583) or (UTI89_C0596) or (UTI89_C0597)
2. RXN-19449
   (2,3-dihydroxybenzoyl)adenylate + a holo-[DhbB aryl-carrier protein] → a 2,3-dihydroxybenzoyl-[DhbB aryl-carrier protein] + AMP + H+  (cytosol)
   Genes: UTI89_C0596

phosphatidate metabolism, as a signaling molecule
1. hypothetical protein (DIACYLGLYKIN-RXN)
   ATP + a 1,2-diacyl-sn-glycerol → H+ + a 1,2-diacyl-sn-glycerol 3-phosphate + ADP  (cytosol)
   Genes: (UTI89_C2362) or (UTI89_C4612)

1,4-dichlorobenzene degradation
1. putative enzyme (DIENELACHYDRO-RXN)
   2-chloro-trans-dienelactone + H2O → 2-chloromaleylacetate + H+  (cytosol)
   Genes: (UTI89_C3421) or (UTI89_C4410)

sophorosyloxydocosanoate deacetylation
1. 13-sophorosyloxydocosanoate 6',6''-diacetate-esterase (DIGLUCODIACETYL-DOCOSANOATE-LYSIS-RXN)
   13-sophorosyloxydocosanoate 6',6''-diacetate + H2O → H+ + 13-[O(2')-β-D-glucopyranosyl-β-D-glucopyranosyloxy]docosanoate O(6'')-acetate + acetate  (cytosol)
   Genes: UTI89_C0504
2. 13-[O(2')-β-D-glucopyranosyl-β-D-glucopyranosyloxy]docosanoate O(6'')-acetate-esterase (DIGLUCOACETYL-DOCOSANOATE-HYDROLYSIS-RXN)
   13-[O(2')-β-D-glucopyranosyl-β-D-glucopyranosyloxy]docosanoate O(6'')-acetate + H2O → H+ + sophorosyloxydocosanoate + acetate  (cytosol)
   Genes: UTI89_C0504